A KEGG organism pathway
Organism: Escherichia coli KO11FL (Prokaryotes > Bacteria > Enterobacteria > Escherichia)
Genes are placed on KEGG's reference pathway by orthology. The organism may not use every step.

Reaction sequence 1 (genes listed for only part of it)
1) Pyruvate => (R)-2-Methylmalate. Reaction R07399. No gene is listed for this step.
2) (R)-2-Methylmalate <=> 2-Methylmaleate. (R)-2-Methylmalate <=> 2-Methylmaleate + H2O (R03896, EC 4.2.1.35). Catalysed by 3-isopropylmalate/(R)-2-methylmalate dehydratase large subunit: leuC (KO11_00355); 3-isopropylmalate/(R)-2-methylmalate dehydratase small subunit: leuD (KO11_00350).
3) 2-Methylmaleate <=> D-erythro-3-Methylmalate. 2-Methylmaleate + H2O <=> D-erythro-3-Methylmalate (R03898, EC 4.2.1.35). Catalysed by 3-isopropylmalate/(R)-2-methylmalate dehydratase large subunit: leuC; 3-isopropylmalate/(R)-2-methylmalate dehydratase small subunit: leuD.
4) D-erythro-3-Methylmalate <=> 2-Oxobutanoate. 2-Oxobutanoate + CO2 + NADH + H+ <=> D-erythro-3-Methylmalate + NAD+ (R00994, EC 1.1.1.85). Catalysed by 3-isopropylmalate dehydrogenase: leuB (KO11_00360).

Further reactions
- Pyruvate => (S)-2-Acetolactate. (S)-2-Acetolactate + CO2 <=> 2 Pyruvate (R00226, EC 2.2.1.6). Catalysed by acetolactate synthase I/II/III large subunit: ilvI (KO11_00375), ilvG (KO11_03850), ilvB (KO11_03385); acetolactate synthase I/III small subunit: ilvH (KO11_00380), ilvN (KO11_03380); acetolactate synthase II small subunit: ilvM (KO11_03855).
- Itaconate <=> Itaconyl-CoA. ATP + Itaconate + CoA <=> ADP + Orthophosphate + Itaconyl-CoA (R02404, EC 6.2.1.5). Catalysed by succinyl-CoA synthetase alpha subunit: sucD (KO11_20110); succinyl-CoA synthetase beta subunit: sucC (KO11_20115).

Name of this pathway: C5-Branched dibasic acid metabolism - Escherichia coli KO11FL
KEGG pathway ekf00660
Class: Metabolism > Carbohydrate metabolism
